model_r7 (LabFisUFV/lista-GEM): Cysteine and methionine metabolism
Organism: an organism or community that the file does not name
49 reactions and 32 genes.
The model file names no subsystems; reactions are grouped by the subsystem or pathway that their identifiers have in BiGG, VMH, KEGG or MetaCyc, so a group may be only a fragment of its pathway.

- 5-(methylsulfanyl)-2,3-dioxopentyl phosphate + 3 H2O -> 4-methylthio-2-oxobutanoate + formate + 6 H+ + phosphate in the cytoplasm. 2,3-diketo-5-methylthio-1-phosphopentane degradation reaction (EC 1.13.11.54, 3.1.3.77), encoded by ODQ76649.1. Included by getModelFromHomology
- (2S)-2-isopropyl-3-oxosuccinate + H+ -> 4-methyl-2-oxopentanoate + CO2 in the cytoplasm. 2-oxo-4-methyl-3-carboxypentanoate decarboxylation (EC 2.6.1.42), encoded by ODQ72828.1 or ODQ75243.1. Included by getModelFromHomology
- 2-oxoglutarate + L-leucine <-> 4-methyl-2-oxopentanoate + L-glutamate in the cytoplasm. leucine transaminase (EC 2.6.1.42), encoded by ODQ72828.1 or ODQ75243.1. Included by getModelFromHomology
- 2-oxoadipic acid + L-glutamate <-> 2-oxoglutarate + L-2-aminoadipate in the cytoplasm. 2-aminoadipate transaminase (EC 2.6.1.39, 2.6.1.57, 2.6.1.7), encoded by ODQ72953.1. Included by getModelFromHomology
- 2-oxoglutarate + L-aspartate <-> L-glutamate + oxaloacetate in the cytoplasm. aspartate transaminase (EC 2.6.1.1), encoded by ODQ71164.1 or ODQ72051.1. Included by getModelFromHomology
- ATP + L-cysteine + L-glutamate -> ADP + H+ + L-gamma-glutamyl-L-cysteine + phosphate in the cytoplasm. gamma-glutamylcysteine synthetase (EC 6.3.2.2), encoded by ODQ73915.1. Included by getModelFromHomology
- ATP + L-gamma-glutamyl-L-cysteine + L-glycine -> ADP + glutathione + H+ + phosphate in the cytoplasm. glutathione synthetase (EC 6.3.2.3), encoded by ODQ75593.1. Included by getModelFromHomology
- 2-oxoglutarate + L-isoleucine <-> (S)-3-methyl-2-oxopentanoate + L-glutamate in the cytoplasm. isoleucine transaminase (EC 2.6.1.42), encoded by ODQ72828.1 or ODQ75243.1. Included by getModelFromHomology
- 2-oxoglutarate + L-phenylalanine <-> keto-phenylpyruvate + L-glutamate in the cytoplasm. phenylalanine transaminase (EC 2.6.1.39, 2.6.1.57), encoded by ODQ70471.1 or ODQ70511.1. Included by getModelFromHomology
- 3-(4-hydroxyphenyl)pyruvate + L-glutamate <-> 2-oxoglutarate + L-tyrosine in the cytoplasm. tyrosine transaminase (EC 2.6.1.39, 2.6.1.57), encoded by ODQ70471.1 or ODQ70511.1. Included by getModelFromHomology
- 2-oxoglutarate + erythro-4-hydroxy-L-glutamic acid -> 4-hydroxy-2-oxoglutarate + L-glutamate in the cytoplasm. L-erythro-4-hydroxyglutamate:2-oxoglutarate aminotransferase (EC 2.6.1.1), encoded by ODQ71164.1 or ODQ72051.1. Included by getModelFromHomology
- 2-oxoglutarate + L-valine <-> 3-methyl-2-oxobutanoate + L-glutamate in the cytoplasm. valine transaminase (EC 2.6.1.42), encoded by ODQ72828.1 or ODQ75243.1. Included by getModelFromHomology
- 2-oxoglutarate + L-tryptophan -> indole-3-pyruvate + L-glutamate in the cytoplasm. tryptophan transaminase (EC 2.6.1.39, 2.6.1.57), encoded by ODQ70471.1 or ODQ70511.1. Included by getModelFromHomology
- (S)-malate + NAD <-> H+ + NADH + oxaloacetate in the cytoplasm. malate dehydrogenase, cytoplasmic (EC 1.1.1.37), encoded by ODQ71211.1 or ODQ72602.1. Included by getModelFromHomology
- (2S)-2-isopropyl-3-oxosuccinate + H+ -> 4-methyl-2-oxopentanoate + CO2 in the mitochondrion. 2-oxo-4-methyl-3-carboxypentanoate decarboxylation (EC 2.6.1.42), encoded by ODQ72828.1 or ODQ75243.1. Included by getModelFromHomology
- 2-oxoglutarate + L-leucine <-> 4-methyl-2-oxopentanoate + L-glutamate in the mitochondrion. leucine transaminase (EC 2.6.1.42), encoded by ODQ72828.1 or ODQ75243.1. Included by getModelFromHomology
- L-glutamate + oxaloacetate -> 2-oxoglutarate + L-aspartate in the mitochondrion. aspartate transaminase (EC 2.6.1.1), encoded by ODQ71164.1 or ODQ72051.1. Included by getModelFromHomology
- 2-oxoglutarate + L-isoleucine <-> (S)-3-methyl-2-oxopentanoate + L-glutamate in the mitochondrion. isoleucine transaminase (EC 2.6.1.42), encoded by ODQ72828.1 or ODQ75243.1. Included by getModelFromHomology
- 2-oxoglutarate + L-valine <-> 3-methyl-2-oxobutanoate + L-glutamate in the mitochondrion. valine transaminase, mitochondiral (EC 2.6.1.42), encoded by ODQ72828.1 or ODQ75243.1. Included by getModelFromHomology
- 2-oxoglutarate + erythro-4-hydroxy-L-glutamic acid -> 4-hydroxy-2-oxoglutarate + L-glutamate in the mitochondrion. L-erythro-4-hydroxyglutamate:2-oxoglutarate aminotransferase (EC 2.6.1.1), encoded by ODQ71164.1 or ODQ72051.1. Included by getModelFromHomology
- H2O + S-adenosyl-L-homocysteine -> adenosine + L-homocysteine in the cytoplasm. adenosylhomocysteinase (EC 3.3.1.1), encoded by ODQ75390.1. Included by getModelFromHomology
- 5-methyltetrahydropteroyltri-L-glutamic acid + L-homocysteine -> L-methionine + tetrahydropteroyltri-L-glutamic acid in the cytoplasm. 5-methyltetrahydropteroyltriglutamate-homocysteine S-methyltransferase (EC 2.1.1.14), encoded by ODQ72541.1. Included by getModelFromHomology
- ATP + H2O + L-methionine -> diphosphate + phosphate + S-adenosyl-L-methionine in the cytoplasm. methionine adenosyltransferase (EC 2.5.1.6), encoded by ODQ71676.1. Included by getModelFromHomology
- H+ + S-adenosyl-L-methionine -> CO2 + S-adenosylmethioninamine in the cytoplasm. adenosylmethionine decarboxylase (EC 4.1.1.50), encoded by ODQ75632.1. Included by getModelFromHomology
- putrescine + S-adenosylmethioninamine -> 5'-S-methyl-5'-thioadenosine + H+ + spermidine in the cytoplasm. spermidine synthase (EC 2.5.1.16), encoded by ODQ73895.1 or ODQ74455.1 or ODQ76371.1. Included by getModelFromHomology
- 5'-S-methyl-5'-thioadenosine + phosphate -> adenine + S-methyl-5-thio-alpha-D-ribose 1-phosphate in the cytoplasm. 5'-methylthioadenosine phosphorylase (EC 2.4.2.28), encoded by ODQ72599.1. Included by getModelFromHomology
- S-adenosylmethioninamine + spermidine -> 5'-S-methyl-5'-thioadenosine + H+ + spermine in the cytoplasm. spermine synthase (EC 2.5.1.22), encoded by ODQ73895.1 or ODQ74455.1 or ODQ76371.1. Included by getModelFromHomology
- L-homocysteine + L-serine -> H2O + L-cystathionine in the cytoplasm. cystathionine beta-synthase (EC 4.2.1.22), encoded by ODQ72517.1. Included by getModelFromHomology
- H2O + L-cystathionine -> ammonium + L-homocysteine + pyruvate in the cytoplasm. cystathionine b-lyase (EC 4.4.1.8), encoded by ODQ69215.1 or ODQ70612.1 or ODQ72613.1. Included by getModelFromHomology
- 5-methyltetrahydrofolate + L-homocysteine -> H+ + L-methionine + THF in the cytoplasm. methionine synthase (EC 2.1.1.14), encoded by ODQ72541.1. Included by getModelFromHomology
- H2O + L-cystathionine -> 2-oxobutanoate + ammonium + L-cysteine in the cytoplasm. cystathionine g-lyase (EC 4.4.1.1), encoded by ODQ69215.1 or ODQ70612.1 or ODQ72613.1. Included by getModelFromHomology
- L-cysteine + O-acetyl-L-homoserine -> acetate + H+ + L-cystathionine in the cytoplasm. cystathionine gamma-synthase (EC 2.5.1.48), encoded by ODQ73735.1. Included by getModelFromHomology
- L-cysteine + O-succinyl-L-homoserine <-> H+ + L-cystathionine + succinate in the cytoplasm. O-succinylhomoserine lyase (L-cysteine) (EC 4.4.1.1), encoded by ODQ69215.1 or ODQ70612.1 or ODQ72613.1 or ODQ73735.1. Included by getModelFromHomology
- ATP + L-aspartate -> 4-phospho-L-aspartate + ADP in the cytoplasm. aspartate kinase (EC 2.7.2.4), encoded by ODQ76338.1. Included by getModelFromHomology
- 4-phospho-L-aspartate + H+ + NADPH -> L-aspartate 4-semialdehyde + NADP(+) + phosphate in the cytoplasm. aspartate-semialdehyde dehydrogenase (EC 1.2.1.11), encoded by ODQ72485.1. Included by getModelFromHomology
- H+ + L-aspartate 4-semialdehyde + NADH -> L-homoserine + NAD in the cytoplasm. homoserine dehydrogenase (NADH) (EC 1.1.1.3), encoded by ODQ73084.1. Included by getModelFromHomology
- acetyl-CoA + L-homoserine -> CoA + O-acetyl-L-homoserine in the cytoplasm. homoserine O-trans-acetylase (EC 2.3.1.31), encoded by ODQ74338.1. Included by getModelFromHomology
- methanethiol + O-acetyl-L-homoserine -> acetate + H+ + L-methionine in the cytoplasm. O-acetylhomoserine (thiol)-lyase (EC 2.5.1.47, 2.5.1.49), encoded by ODQ74956.1. Included by getModelFromHomology
- hydrogen sulfide + O-acetyl-L-homoserine -> acetate + H+ + L-homocysteine in the cytoplasm. O-acetylhomoserine (thiol)-lyase (EC 2.5.1.47, 2.5.1.49), encoded by ODQ74956.1. Included by getModelFromHomology
- H+ + L-aspartate 4-semialdehyde + NADPH -> L-homoserine + NADP(+) in the cytoplasm. homoserine dehydrogenase (NADP) (EC 1.1.1.3), encoded by ODQ73084.1. Included by getModelFromHomology
- hydrogen sulfide + O-acetyl-L-serine -> acetate + H+ + L-cysteine in the cytoplasm. cysteine synthase (EC 2.5.1.47, 2.5.1.49), encoded by ODQ74956.1. Included by getModelFromHomology
- L-serine -> ammonium + pyruvate in the cytoplasm. L-serine deaminase (EC 4.3.1.17, 4.3.1.19), encoded by ODQ69765.1 or ODQ72615.1. Included by getModelFromHomology
- L-threonine -> 2-oxobutanoate + ammonium in the cytoplasm. L-threonine deaminase (EC 4.3.1.17, 4.3.1.19), encoded by ODQ69765.1 or ODQ72615.1. Included by getModelFromHomology
- (S)-malate + NAD <-> H+ + NADH + oxaloacetate in the mitochondrion. malate dehydrogenase (EC 1.1.1.37), encoded by ODQ71211.1 or ODQ72602.1. Included by getModelFromHomology
- (S)-malate + NAD <-> H+ + NADH + oxaloacetate in the peroxisome. malate dehydrogenase, peroxisomal (EC 1.1.1.37), encoded by ODQ71211.1 or ODQ72602.1. Included by getModelFromHomology
- 2-oxoglutarate + L-aspartate <-> L-glutamate + oxaloacetate in the peroxisome. aspartate transaminase (EC 2.6.1.1), encoded by ODQ71164.1 or ODQ72051.1. Included by getModelFromHomology
- 3-(4-hydroxyphenyl)pyruvate + L-glutamate -> 2-oxoglutarate + L-tyrosine in the peroxisome. tyrosine transaminase (EC 2.6.1.1), encoded by ODQ71164.1 or ODQ72051.1. Included by getModelFromHomology
- 2-oxoglutarate + erythro-4-hydroxy-L-glutamic acid -> 4-hydroxy-2-oxoglutarate + L-glutamate in the peroxisome. L-erythro-4-hydroxyglutamate:2-oxoglutarate aminotransferase (EC 2.6.1.1), encoded by ODQ71164.1 or ODQ72051.1. Included by getModelFromHomology
- L-serine -> dehydroalanine + H2O in the cytoplasm. L-Serine hydro-lyase (EC 4.3.1.17), encoded by ODQ69765.1 or ODQ72615.1. Included by getModelFromHomology